One subsystem of AGORA2 Helicobacter pylori GAM246Ai, a genome-scale metabolic model of Helicobacter pylori GAM246Ai, version 2.01: 7 reactions and 9 genes.
Reactions are grouped by the subsystem they have in other AGORA2 strains.

- 3,4-Dihydroxymandelaldehyde + H+ + NADH ⇌ 3,4-Dihydroxyphenylethyleneglycol + NAD+ in the cytoplasm. 3, 4-Dihydroxyphenylethyleneglycol:NAD+ Oxidoreductase (EC 1.1.1.1), encoded by WP_025449193.1 or HMPREF1409_RS09770 or HMPREF1409_RS09705. Rhea 31150; KEGG R04880; MetaNetX MNXR94833.
- L-Arogenate + NAD+ ⇌ CO2 + NADH + L-tyrosine in the cytoplasm. Arogenate dehydrogenase (NAD+) (EC 1.3.1.43), encoded by 1159037.3.1217_24.peg. MetaNetX MNXR7251.
- 2-Oxoglutarate + L-tyrosine ⇌ 3-(4-hydroxyphenyl)pyruvate + L-glutamate in the cytoplasm. Tyrosine Transaminase (EC 2.6.1.1, 2.6.1.5, 2.6.1.57, 2.6.1.9), encoded by 1159037.3.1403_21.peg. KEGG R00734; MetaNetX MNXR105000.
- Maleylpyruvate ⇌ 3-Fumarylpyruvate in the cytoplasm. 3-Maleylpyruvate cis-trans-isomerase, encoded by WP_025449056.1.
- NAD+ + Prephenate → 3-(4-hydroxyphenyl)pyruvate + CO2 + NADH in the cytoplasm. prephenate dehydrogenase (EC 1.3.1.12), encoded by 1159037.3.1217_24.peg. MetaNetX MNXR4402.
- NADP+ + Prephenate → 3-(4-hydroxyphenyl)pyruvate + CO2 + NADPH in the cytoplasm. PrephenateNADP+ oxidoreductase(decarboxylating) (EC 1.3.1.13), encoded by HMPREF1409_RS05610 or WP_001947189.1. MetaNetX MNXR4403.
- ATP + H+ + Protein tyrosine ⇌ Protein Tyrosine Phosphate + ADP in the cytoplasm. ATP:[protein]-L-tyrosine O-phosphotransferase (receptor-type), encoded by WP_001168595.1.

Genes: WP_025449193.1, HMPREF1409_RS09770, HMPREF1409_RS09705, 1159037.3.1217_24.peg, WP_025449056.1, HMPREF1409_RS05610, WP_001947189.1, WP_001168595.1, 1159037.3.1403_21.peg

Subsystem: Tyrosine metabolism